One subsystem of 457412.0 (lanl/friendlyNets), a genome-scale metabolic model of Ruminococcus sp. 5_1_39BFAA: 14 reactions and 11 genes.
The model file names no subsystems; reactions are grouped by the subsystem or pathway that their identifiers have in BiGG, VMH, KEGG or MetaCyc, so a group may be only a fragment of its pathway.

- Acetyl-CoA + L-Serine → CoA + O-Acetyl-L-serine in the cytosol. acetyl-CoA:L-serine O-acetyltransferase (EC 2.3.1.30), encoded by EES77132.1.
- H2S + O-Acetyl-L-serine → Acetate + L-Cysteine in the cytosol. O3-acetyl-L-serine:hydrogen-sulfide 2-amino-2-carboxyethyltransferase (EC 2.5.1.47, 2.5.1.65), encoded by EES76606.1.
- 2-Oxoglutarate + L-Cysteine ⇌ Mercaptopyruvate + L-Glutamate in the cytosol. L-Cysteine:2-oxoglutarate aminotransferase (EC 2.6.1.1, 2.6.1.3), encoded by EES76461.1.
- L-Cysteine + O-Succinyl-L-homoserine ⇌ (2R)-2-azaniumyl-4-{[(2R)-2-azaniumyl-2-carboxylatoethyl]sulfanyl}butanoate + Succinate + H+ in the cytosol. O-Succinyl-L-homoserine succinate-lyase (adding cysteine) (EC 2.5.1.48, 4.2.99.9), encoded by EES77080.1 or EES75815.1 or EES76608.1.
- O-Acetyl-L-homoserine + H2S2O3 + trdrd → Acetate + H+ + Sulfite + Homocysteine + trdox in the cytosol. O-acetyl-L-homoserine acetate-lyase (L-homocysteine forming), encoded by EES77080.1 or EES75815.1 or EES76608.1.
- Homocysteine + 5-Methyltetrahydrofolate ⇌ L-Methionine + Tetrahydrofolate in the cytosol. 5-Methyltetrahydrofolate:L-homocysteine S-methyltransferase (EC 2.1.1.13), encoded by EES78381.2.
- H2O + ATP + L-Methionine → Phosphate + PPi + S-Adenosyl-L-methionine + H+ in the cytosol. ATP:L-methionine S-adenosyltransferase (EC 2.5.1.6), encoded by EES75580.1.
- H2O + S-Adenosyl-homocysteine ⇌ Adenine + S-Ribosylhomocysteine in the cytosol. S-Adenosyl-L-homocysteine homocysteinylribohydrolase (EC 3.2.2.9), encoded by EES76128.1.
- 5-Methylthioadenosine + H2O ⇌ Adenine + 5-Methylthio-D-ribose in the cytosol. Methylthioadenosine methylthioribohydrolase (EC 3.2.2.16, 3.2.2.9), encoded by EES76128.1 and EES76128.1.
- H2S + O-Acetyl-L-homoserine → Acetate + Homocysteine in the cytosol. O-acetyl-L-homoserine:hydrogen sulfide S-(3-amino-3-carboxypropyl)transferase (EC 2.5.1.49, 4.2.99.10), encoded by EES77080.1 or EES75815.1 or EES76608.1.
- S-Adenosylmethioninamine + Putrescine → H+ + 5-Methylthioadenosine + Spermidine in the cytosol. S-Adenosylmethioninamine:putrescine 3-aminopropyltransferase (EC 2.5.1.16), encoded by EES75502.1.
- Succinyl-CoA + L-Homoserine → CoA + O-Succinyl-L-homoserine in the cytosol. Succinyl-CoA:L-homoserine O-succinyltransferase (EC 2.3.1.46), encoded by EES78275.1.
- O-Succinyl-L-homoserine + H2S → Succinate + Homocysteine in the cytosol. O4-succinyl-L-homoserine:hydrogen sulfide S-(3-amino-3-carboxypropyl)transferase (EC 2.5.1.-, 2.5.1.48), encoded by EES77080.1 or EES75815.1 or EES76608.1.
- H2O + S-Adenosyl-homocysteine → Homocysteine + Adenosine in the cytosol. S-Adenosyl-L-homocysteine hydrolase (EC 3.3.1.1), no gene assigned.

Genes: EES77132.1, EES76128.1, EES76606.1, EES77080.1, EES75815.1, EES76608.1, EES75580.1, EES76461.1, EES78381.2, EES75502.1, EES78275.1

Subsystem: Cysteine and methionine metabolism